Valine, leucine, and isoleucine metabolism in an organism or community that the file does not name
Subsystem of lane122s000545_shovill (franciscozorrilla/soil_auxo), a genome-scale metabolic model of an organism or community that the file does not name. It holds 19 reactions and 17 genes.
The model file names no subsystems; reactions are grouped by the subsystem or pathway that their identifiers have in BiGG, VMH, KEGG or MetaCyc, so a group may be only a fragment of its pathway.

1. Acetolactate synthase (ACLS), EC 2.2.1.6
   H+ + 2 Pyruvate => (S)-2-Acetolactate + CO2  (cytosol)
   Genes: contig00002_523 or (contig00001_267 and contig00001_268)
   Rhea 25249, 25250; KEGG R00226; MetaNetX MNXR95271

2. Ketol-acid reductoisomerase (2,3-dihydroxy-3-methylbutanoate) (KARA1), EC 1.1.1.383, 1.1.1.86
   (R)-2,3-Dihydroxy-3-methylbutanoate + NADP+ <=> (S)-2-Acetolactate + H+ + NADPH  (cytosol)
   Genes: contig00001_269
   Rhea 22068, 22069; KEGG R04439; MetaNetX MNXR97523

3. Acyl CoA dehydrogenase  isobutyryl CoA (ACOADH2), EC 1.3.99.2
   2 Isobutyryl-CoA + O2 => 2 2-Methylprop-2-enoyl-CoA + 2 H2O  (cytosol)
   Genes: contig00002_187 or contig00003_987 or contig00004_296
   MetaNetX MNXR95362

4. Dihydroxy-acid dehydratase (2,3-dihydroxy-3-methylbutanoate) (DHAD1), EC 4.2.1.9
   (R)-2,3-Dihydroxy-3-methylbutanoate => 3-Methyl-2-oxobutanoate + H2O  (cytosol)
   Genes: contig00001_994
   Rhea 24809, 24810; KEGG R04441; MetaNetX MNXR97358

5. 2-isopropylmalate synthase (IPPS), EC 2.3.3.13
   3-Methyl-2-oxobutanoate + Acetyl-CoA + H2O => 3-Carboxy-3-hydroxy-4-methylpentanoate + CoA + H+  (cytosol)
   Genes: contig00001_270
   Rhea 21524, 21525; KEGG R01213; MetaNetX MNXR100879

6. 2-isopropylmalate hydratase (IPPMIb), EC 4.2.1.33
   2-Isopropylmaleate + H2O <=> 3-Carboxy-3-hydroxy-4-methylpentanoate  (cytosol)
   Genes: contig00001_272 and contig00001_273
   Rhea 16293, 16294; KEGG R03968; MetaNetX MNXR100826

7. Valine dehydrogenase (VALDHr), EC 1.4.1.23, 1.4.1.9
   H2O + NAD+ + L-Valine <=> 3-Methyl-2-oxobutanoate + H+ + NADH + Ammonium  (cytosol)
   Genes: contig00001_768
   Rhea 30763, 30764; KEGG R01434; MetaNetX MNXR105183

8. Valine transaminase (VALTA), EC 2.6.1.42, 2.6.1.6
   2-Oxoglutarate + L-Valine <=> 3-Methyl-2-oxobutanoate + L-Glutamate  (cytosol)
   Genes: contig00002_778 or contig00004_72
   Rhea 24813, 24814; KEGG R01214; MetaNetX MNXR96230

9. Isoleucine transaminase (ILETA), EC 2.6.1.42
   2-Oxoglutarate + L-Isoleucine <=> (S)-3-Methyl-2-oxopentanoate + L-Glutamate  (cytosol)
   Genes: contig00002_778 or contig00004_72
   Rhea 24801, 24802; KEGG R02199; MetaNetX MNXR96228

10. Leucine transaminase (LEUTA), EC 2.6.1.42, 2.6.1.6, 2.6.1.67
   2-Oxoglutarate + L-Leucine <=> 4-Methyl-2-oxopentanoate + L-Glutamate  (cytosol)
   Genes: contig00002_778 or contig00004_72
   Rhea 18321, 18322; KEGG R01090; MetaNetX MNXR96229

11. L leucine dehydrogenase (LLEUDr), EC 1.4.1.9
   H2O + L-Leucine + NAD+ <=> 4-Methyl-2-oxopentanoate + H+ + NADH + Ammonium  (cytosol)
   Genes: contig00001_768
   Rhea 12220, 12221; KEGG R01088; MetaNetX MNXR101096

12. 3-isopropylmalate dehydrogenase (IPMD), EC 1.1.1.85
   3-Carboxy-2-hydroxy-4-methylpentanoate + NAD+ => 3-Carboxy-4-methyl-2-oxopentanoate + H+ + NADH  (cytosol)
   Genes: contig00001_271
   Rhea 10892, 10893; KEGG R04426; MetaNetX MNXR100878

13. 2-Oxo-4-methyl-3-carboxypentanoate decarboxylation (OMCDC), EC 1.1.1.85
   3-Carboxy-4-methyl-2-oxopentanoate + H+ => 4-Methyl-2-oxopentanoate + CO2  (cytosol)
   Genes: none (spontaneous)
   Rhea 25078, 25079; KEGG R01652; MetaNetX MNXR102180

14. 3-isopropylmalate dehydratase (IPPMIa), EC 4.2.1.33
   3-Carboxy-2-hydroxy-4-methylpentanoate <=> 2-Isopropylmaleate + H2O  (cytosol)
   Genes: contig00001_272 and contig00001_273
   Rhea 10676, 10677; KEGG R04001; MetaNetX MNXR100827

15. Methylmalonate semialdehyde dehydrogenase (MMSAD1), EC 1.2.1.27
   2-Methyl-3-oxopropanoate + CoA + NAD+ => CO2 + NADH + Propanoyl-CoA  (cytosol)
   Genes: contig00002_890
   KEGG R00922; MetaNetX MNXR101662

16. L-threonine deaminase (THRD_L), EC 4.3.1.19
   L-Threonine => 2-Oxobutanoate + Ammonium  (cytosol)
   Genes: contig00001_1004
   Rhea 22108, 22109; KEGG R00996; MetaNetX MNXR104714

17. 2-aceto-2-hydroxybutanoate synthase (ACHBS), EC 2.2.1.6
   2-Oxobutanoate + H+ + Pyruvate => (S)-2-Aceto-2-hydroxybutanoate + CO2  (cytosol)
   Genes: contig00002_523 or (contig00001_267 and contig00001_268)
   Rhea 27654, 27655; KEGG R08648; MetaNetX MNXR95260

18. Ketol-acid reductoisomerase (2-Acetolactate) (KARA2), EC 1.1.1.86
   (S)-2-Aceto-2-hydroxybutanoate + H+ + NADPH <=> (R)-2,3-Dihydroxy-3-methylpentanoate + NADP+  (cytosol)
   Genes: contig00001_269
   Rhea 13493, 13494; MetaNetX MNXR100902

19. Dihydroxy-acid dehydratase (2,3-dihydroxy-3-methylpentanoate) (DHAD2), EC 4.2.1.9
   (R)-2,3-Dihydroxy-3-methylpentanoate => (S)-3-Methyl-2-oxopentanoate + H2O  (cytosol)
   Genes: contig00001_994
   Rhea 27694, 27695; KEGG R05070; MetaNetX MNXR97359